MetaCyc:L-citrulline biosynthesis in an organism or community that the file does not name
Subsystem of Model Exported from COBRA Toolbox (emilpaulitz/PCM), a genome-scale metabolic model of an organism or community that the file does not name. It holds 12 reactions and 6 genes.

1. L-glutamine amidohydrolase, EC 1.4.7.1, 2.6.1.85, 6.3.4.2, 6.3.5.5
   H2O, water + Glutamine + 2.9523 prot_G00433 => Glutamate + Ammonia  (chloroplast)
   Genes: ATCol_0_2G33890

2. L-ornithine:2-oxo-acid aminotransferase (reversible), EC 2.6.1.13
   Glutamate + L-glutamic + 0.448643 prot_standard => alpha-Ketoglutarate, 2-Oxoglutarate + L-Ornithine + H+, proton  (chloroplast)
   Note: Evidence and GPR from Uniprot or BRENDA

3. L-ornithine:2-oxo-acid aminotransferase, EC 2.6.1.13
   alpha-Ketoglutarate, 2-Oxoglutarate + L-Ornithine + H+, proton + 0.448643 prot_standard => Glutamate + L-glutamic  (chloroplast)
   Note: Evidence and GPR from Uniprot or BRENDA

4. (spontaneous)
   L-glutamic => H2O, water + H+, proton + (S)-1-pyrroline-5-carboxylate  (chloroplast)

5. L-glutamine amidohydrolase, EC 1.4.7.1, 2.6.1.85, 6.3.4.2, 6.3.5.5
   H2O, water + Glutamine + 5.08546 prot_G00424 => Glutamate + Ammonia  (chloroplast)
   Genes: ATCol_0_2G45610

6. L-glutamine amidohydrolase, EC 1.4.7.1, 2.6.1.85, 6.3.4.2, 6.3.5.5
   H2O, water + Glutamine + 5.05549 prot_G01482 => Glutamate + Ammonia  (chloroplast)
   Genes: ATCol_0_5G12860

7. L-glutamine amidohydrolase, EC 1.4.7.1, 2.6.1.85, 6.3.4.2, 6.3.5.5
   H2O, water + Glutamine + 6.92613 prot_G01324 => Glutamate + Ammonia  (chloroplast)
   Genes: ATCol_0_5G51060

8. L-arginine amidinohydrolase, EC 3.5.3.1
   H2O, water + L-Arginine + 0.00931979 prot_Q9ZPF5 => L-Ornithine + Urea  (chloroplast)
   Genes: At4g08870
   Note: Imported from aragem model, gpr from Uniprot

9. L-arginine amidinohydrolase (reversible), EC 3.5.3.1
   L-Ornithine + Urea + 0.00931979 prot_Q9ZPF5 => H2O, water + L-Arginine  (chloroplast)
   Genes: At4g08870
   Note: Imported from aragem model, gpr from Uniprot

10. (spontaneous) (reversible)
   H2O, water + H+, proton + (S)-1-pyrroline-5-carboxylate => L-glutamic  (chloroplast)

11. Carbamoyl-phosphate:L-ornithine carbamoyltransferase, EC 2.1.3.3
   L-Ornithine + Carbamoyl phosphate + 0.0126741 prot_G00041 => Orthophosphate + L-Citrulline  (chloroplast)
   Genes: ATCol_0_1G66160

12. Carbamoyl-phosphate:L-ornithine carbamoyltransferase (reversible), EC 2.1.3.3
   Orthophosphate + L-Citrulline + 0.105617 prot_G00041 => L-Ornithine + Carbamoyl phosphate  (chloroplast)
   Genes: ATCol_0_1G66160